iLF82_1304 (pascalaldo/bigg_models_data): Glyoxylate Metabolism
Organism: an organism or community that the file does not name
4 reactions and 4 genes.

- 2 Glyoxylate + H+ => CO2 + 2-Hydroxy-3-oxopropanoate in the cytosol. glyoxalate carboligase (EC 4.1.1.47), encoded by LF82_0816.
- ATP + (R)-Glycerate => H+ + ADP + 3-Phospho-D-glycerate in the cytosol. glycerate kinase (EC 2.7.1.31), encoded by LF82_0889.
- Glyoxylate + H+ + NADH => NAD+ + Glycolate in the cytosol. Glycolate dehydrogenase (NAD) (EC 1.1.1.26, 1.1.1.29, 1.1.1.79), encoded by LF82_0826 or LF82_0825.
- Glyoxylate + NADPH + H+ => Glycolate + NADP+ in the cytosol. Glycolate dehydrogenase (NADP) (EC 1.1.1.79), encoded by LF82_0825 or LF82_0826.

Genes: LF82_0816, LF82_0889, LF82_0826, LF82_0825